Others in Escherichia coli DEC14D
Subsystem of AGORA2 Escherichia coli DEC14D, a genome-scale metabolic model of Escherichia coli DEC14D, version 2.01. It holds 6 reactions and 8 genes.

1. Carnityl-CoA dehydratse (CRNCDH), EC 4.2.1.149
   L-Carnitinyl-CoA <=> crotonobetainyl-CoA + H2O  (cytosol)
   Genes: BE27_RS00245 or WP_000004397.1

2. 2,3-dihydroxybenzoate adenylate synthase (DHBS), EC 2.7.7.58
   2,3-Dihydroxybenzoate + ATP + H+ => (2,3-Dihydroxybenzoyl)adenylate + Diphosphate  (cytosol)
   Genes: BE27_RS20880

3. Protein arginine iminohydrolase (PARGIH)
   L-Arginyl-Protein + H2O + H+ <=> Ammonium + Protein L-citrulline  (cytosol)
   Genes: BE27_RS21220

4. NADPH protein-disulfide oxidoreductase (PRODTHLOX)
   NADP+ + Protein dithiol <=> H+ + NADPH + Protein disulfide  (cytosol)
   Genes: BE27_RS01605

5. triphosphoribosyl-dephospho-CoA synthase (TPRDPCOAS)
   ATP + Dephospho-CoA + H+ <=> Adenine + 2-(5-triphosphoribosyl)-3-dephospho-CoA  (cytosol)
   Genes: BE27_RS10345 or WP_001295473.1

6. Peptide-methionine thioredoxin-disulfide S-oxidoreductase (TRDOXOX)
   H2O + Peptide-L-methionine + Oxidized thioredoxin <=> Peptide-L-methionine (R)-S-oxide + Reduced thioredoxin  (cytosol)
   Genes: BE27_RS14305

Genes: BE27_RS00245, WP_000004397.1, BE27_RS20880, BE27_RS21220, BE27_RS01605, BE27_RS10345, WP_001295473.1, BE27_RS14305